SRR9275069.asm1 (Gibbons-Lab/2021_microbiome_course_data): Vitamin B6 metabolism
Organism: an organism or community that the file does not name
3 reactions and 1 gene.
The model file names no subsystems; reactions are grouped by the subsystem or pathway that their identifiers have in BiGG, VMH, KEGG or MetaCyc, so a group may be only a fragment of its pathway.

1. P52O
   2-Oxoglutarate + Pyridoxamine 5'-phosphate => D-Glutamate + Pyridoxal 5'-phosphate  (cytosol)

2. Pyridoxine oxidase, EC 1.1.3.12, 1.4.3.5
   O2 + Pyridoxine => Hydrogen peroxide + Pyridoxal  (cytosol)

3. Pyridoxine:NADP+ 4-oxidoreductase, EC 1.1.1.65
   H+ + NADPH + Pyridoxal => NADP+ + Pyridoxine  (cytosol)
   Genes: k141_21_41